SRR9275499.asm1 (Gibbons-Lab/2021_microbiome_course_data): Transport of unknown mechanism
Organism: an organism or community that the file does not name
4 reactions.
The model file names no subsystems; reactions are grouped by the subsystem or pathway that their identifiers have in BiGG, VMH, KEGG or MetaCyc, so a group may be only a fragment of its pathway.

1. Acetamide transport, extracellular (ADtr)
   Acetamide [extracellular space] → Acetamide [cytosol]
   MetaNetX MNXR95496

2. Release of biotin across the basolatral membrane (BTNTe)
   Biotin [cytosol] ⇌ Biotin [extracellular space]
   Rhea 28458, 28459; MetaNetX MNXR96333

3. IBTOLt
   Isobutanol [cytosol] → Isobutanol [extracellular space]

4. Thiamine transprot (passive - red blood cell) (THMtrbc)
   Thiamin [extracellular space] ⇌ Thiamin [cytosol]
   MetaNetX MNXR131128